Lactobacillus salivarius strain gul1 (Tjmoutinho/Lactobacillus): Glycine, serine and threonine metabolism
Organism: Ligilactobacillus salivarius
17 reactions and 21 genes.
The model file names no subsystems; reactions are grouped by the subsystem or pathway that their identifiers have in BiGG, VMH, KEGG or MetaCyc, so a group may be only a fragment of its pathway.

1. ATP:L-aspartate 4-phosphotransferase, EC 2.7.2.4
   ATP + L-Aspartate <=> ADP + 4-Phospho-L-aspartate  (cytosol)
   Genes: 1624__SBML_DOT9SBML_DOT__peg_._1796

2. L-Aspartate-4-semialdehyde:NADP+ oxidoreductase (phosphorylating), EC 1.2.1.11
   NADPH + H+ + 4-Phospho-L-aspartate => NADP + Phosphate + L-Aspartate4-semialdehyde  (cytosol)
   Genes: 1624__SBML_DOT9SBML_DOT__peg_._1157 or 1624__SBML_DOT9SBML_DOT__peg_._1157

3. L-Homoserine:NAD+ oxidoreductase, EC 1.1.1.3
   NAD + L-Homoserine <=> NADH + H+ + L-Aspartate4-semialdehyde  (cytosol)
   Genes: 1624__SBML_DOT9SBML_DOT__peg_._324 or 1624__SBML_DOT9SBML_DOT__peg_._324

4. L-Homoserine:NADP+ oxidoreductase, EC 1.1.1.3
   NADP + L-Homoserine <=> NADPH + H+ + L-Aspartate4-semialdehyde  (cytosol)
   Genes: 1624__SBML_DOT9SBML_DOT__peg_._324 or 1624__SBML_DOT9SBML_DOT__peg_._324

5. ATP:(R)-glycerate 3-phosphotransferase, EC 2.7.1.31
   ATP + Glycerate <=> ADP + H+ + 3-Phosphoglycerate  (cytosol)
   Genes: 1624__SBML_DOT9SBML_DOT__peg_._506 or 1624__SBML_DOT9SBML_DOT__peg_._470

6. 3-Phospho-D-glycerate:NAD+ 2-oxidoreductase, EC 1.1.1.95
   NAD + 3-Phosphoglycerate <=> NADH + H+ + 3-Phosphonooxypyruvate  (cytosol)
   Genes: 1624__SBML_DOT9SBML_DOT__peg_._1838 or 1624__SBML_DOT9SBML_DOT__peg_._924

7. 3-Phosphoserine:2-oxoglutarate aminotransferase, EC 2.6.1.52
   2-Oxoglutarate + phosphoserine <=> L-Glutamate + 3-Phosphonooxypyruvate  (cytosol)
   Genes: 1624__SBML_DOT9SBML_DOT__peg_._923

8. ATP:L-homoserine O-phosphotransferase, EC 2.7.1.39
   ATP + L-Homoserine <=> ADP + H+ + O-Phospho-L-homoserine  (cytosol)
   Genes: 1624__SBML_DOT9SBML_DOT__peg_._323

9. O-phospho-L-homoserine phosphate-lyase (adding water;L-threonine-forming), EC 4.2.3.1, 4.2.99.2
   H2O + O-Phospho-L-homoserine => Phosphate + L-Threonine  (cytosol)
   Genes: 1624__SBML_DOT9SBML_DOT__peg_._326

10. L-Arginine:glycine amidinotransferase, EC 2.1.4.1
   Glycine + L-Arginine <=> Ornithine + Glycocyamine  (cytosol)
   Genes: 1624__SBML_DOT9SBML_DOT__peg_._802 or 1624__SBML_DOT9SBML_DOT__peg_._853

11. rxn12191, EC 1.1.1.-, 1.1.1.1
   NADP + Choline <=> NADPH + H+ + Betaine aldehyde  (cytosol)
   Genes: 1624__SBML_DOT9SBML_DOT__peg_._524 or 1624__SBML_DOT9SBML_DOT__peg_._628 or 1624__SBML_DOT9SBML_DOT__peg_._815

12. choline dehydrogenase, EC 1.1.1.1
   NAD + Choline <=> NADH + H+ + Betaine aldehyde  (cytosol)
   Genes: 1624__SBML_DOT9SBML_DOT__peg_._524 or 1624__SBML_DOT9SBML_DOT__peg_._628 or 1624__SBML_DOT9SBML_DOT__peg_._815

13. L-cystathionine cysteine-lyase (deaminating; 2-oxobutanoate-forming), EC 4.4.1.1
   H2O + Cystathionine => NH3 + L-Cysteine + 2-Oxobutyrate  (cytosol)
   Genes: 1624__SBML_DOT9SBML_DOT__peg_._39

14. L-serine hydro-lyase (adding hydrogen sulfide, L-cysteine-forming), EC 4.2.1.22
   L-Serine + H+ + H2S <=> H2O + L-Cysteine  (cytosol)
   Genes: 1624__SBML_DOT9SBML_DOT__peg_._38

15. L-serine ammonia-lyase, EC 4.2.1.13, 4.3.1.17, 4.3.1.19
   L-Serine => NH3 + Pyruvate  (cytosol)
   Genes: 1624__SBML_DOT9SBML_DOT__peg_._836 and 1624__SBML_DOT9SBML_DOT__peg_._837

16. 5,10-Methylenetetrahydrofolate:glycine hydroxymethyltransferase, EC 2.1.2.1
   H2O + Glycine + 5-10-Methylenetetrahydrofolate <=> L-Serine + Tetrahydrofolate  (cytosol)
   Genes: 1624__SBML_DOT9SBML_DOT__peg_._1626

17. S-aminomethyldihydrolipoylprotein:(6S)-tetrahydrofolate aminomethyltransferase (ammonia-forming), EC 2.1.2.10
   Tetrahydrofolate + S-Aminomethyldihydrolipoylprotein => NH3 + 5-10-Methylenetetrahydrofolate + Dihydrolipolprotein  (cytosol)
   Genes: 1624__SBML_DOT9SBML_DOT__peg_._1482

Genes: 1624__SBML_DOT9SBML_DOT__peg_._836, 1624__SBML_DOT9SBML_DOT__peg_._837, 1624__SBML_DOT9SBML_DOT__peg_._1796, 1624__SBML_DOT9SBML_DOT__peg_._506, 1624__SBML_DOT9SBML_DOT__peg_._470, 1624__SBML_DOT9SBML_DOT__peg_._1626, 1624__SBML_DOT9SBML_DOT__peg_._324, 1624__SBML_DOT9SBML_DOT__peg_._1157, 1624__SBML_DOT9SBML_DOT__peg_._323, 1624__SBML_DOT9SBML_DOT__peg_._802, 1624__SBML_DOT9SBML_DOT__peg_._853, 1624__SBML_DOT9SBML_DOT__peg_._524, 1624__SBML_DOT9SBML_DOT__peg_._628, 1624__SBML_DOT9SBML_DOT__peg_._815, 1624__SBML_DOT9SBML_DOT__peg_._326, 1624__SBML_DOT9SBML_DOT__peg_._38, 1624__SBML_DOT9SBML_DOT__peg_._1838, 1624__SBML_DOT9SBML_DOT__peg_._924, 1624__SBML_DOT9SBML_DOT__peg_._1482, 1624__SBML_DOT9SBML_DOT__peg_._39, 1624__SBML_DOT9SBML_DOT__peg_._923